iJL208 with inactive CHTNDAe (jclachance/iJL208): Cofactor and Prosthetic Group Biosynthesis
Organism: an organism or community that the file does not name
16 reactions and 14 genes.

reaction | equation | compartment | EC | gene rule | PMID
dihydrofolate synthase | ATP + Dihydropteroate + L-Glutamate => ADP + 7,8-Dihydrofolate + H+ + Phosphate | cytosol | 6.3.2.12, 6.3.2.17 | Mfl060 | - Closed in the default model.
dihydrofolate reductase | 7,8-Dihydrofolate + H+ + NADPH <=> NADP+ + 5,6,7,8-Tetrahydrofolate | cytosol | 1.5.1.3 | Mfl383 | -
Lipoate-ATP adenylate transferase | ATP + Lipoate => lipoyl-AMP + Diphosphate | cytosol | 2.7.7.63, 6.3.1.20 | lplA [Mfl038] | -
Lipoyl-adenylate protein ligase | lipoyl-AMP => AMP + lipoate (protein bound) | cytosol | - | lplA [Mfl038] | -
methionine adenosyltransferase | ATP + H2O + L-Methionine => S-Adenosyl-L-methionine + Phosphate + Diphosphate | cytosol | 2.5.1.6 | Mfl240 | -
NAD kinase | ATP + NAD+ => ADP + H+ + NADP+ | cytosol | 2.7.1.23 | ppnK [Mfl193] | -
nicotinamidase | H2O + Nicotinamide => Nicotinate + Ammonium | cytosol | 3.5.1.19 | Mfl340 | -
Nicotinate phosphoribosyltransferase | H+ + Nicotinate + 5-Phospho-alpha-D-ribose 1-diphosphate => Nicotinate D-ribonucleotide + Diphosphate | cytosol | 2.4.2.11 | pncB [Mfl588] | -
nicotinate-nucleotide adenylyltransferase | ATP + H+ + Nicotinate D-ribonucleotide <=> Deamino-NAD+ + Diphosphate | cytosol | 2.7.7.1, 2.7.7.18 | nadD [Mfl373] | -
NAD synthase (nh3) | ATP + Deamino-NAD+ + Ammonium => AMP + H+ + NAD+ + Diphosphate | cytosol | 6.3.1.5, 6.3.5.1 | outB [Mfl521] | -
guanosine-3',5'-bis(diphosphate) 3'-diphosphatase | H2O + Guanosine 3',5'-bis(diphosphate) => GDP + Diphosphate | cytosol | 3.1.7.2 | Mfl278 | - Closed in the default model.
Pantetheine-phosphate adenylyltransferase | ATP + H+ + Pantetheine 4'-phosphate <=> Dephospho-CoA + Diphosphate | cytosol | 2.7.7.3 | - | -
dephospho-CoA kinase | ATP + Dephospho-CoA => ADP + CoA + H+ | cytosol | 2.7.1.24 | Mfl281 | -
riboflavin kinase | ATP + Riboflavin => ADP + FMN + H+ | cytosol | 2.7.1.26 | Mfl283 and yaaC [Mfl334] | -
FMN adenylyltransferase | ATP + FMN + H+ => FAD + Diphosphate | cytosol | 2.7.7.2 | Mfl283 and yaaC [Mfl334] | -
thiamine diphosphokinase | ATP + Thiamin => AMP + H+ + Thiamine diphosphate | cytosol | 2.7.6.2 | Mfl224 | -